BO (cumbof/muODE), a genome-scale metabolic model of an organism or community that the file does not name: subsystems with one or two reactions (part 1 of 3)

glycolate and glyoxylate degradation I
- H+ + 2 Glyoxalate -> CO2 + Tartronate semialdehyde in the cytosol. glyoxylate carboxy-lyase (dimerizing; tartronate-semialdehyde-forming) (EC 4.1.1.47), encoded by CP012938_1_2086.
- ATP + Glycerate -> H+ + ADP + 2-Phospho-D-glycerate in the cytosol. ATP:(R)-glycerate 2-phosphotransferase (EC 2.7.1.165), encoded by CP012938_1_2820.

NA-F0F1ATPSYN
- H2O + ATP -> H+ + ADP + Phosphate in the cytosol. ATP phosphohydrolase (protein-secreting) (EC 7.1.2.2), encoded by CP012938_1_1291 or CP012938_1_912 or CP012938_1_1283.
- H+ [cytosol] + ADP [cytosol] + Phosphate [cytosol] + 4 Na+ [extracellular space] -> H2O [cytosol] + ATP [cytosol] + 4 Na+ [cytosol]. Na+ F1FO ATP synthase (EC 7.2.2.1), encoded by CP012938_1_1291 or CP012938_1_912.

PI-ABC-TRANS
- H2O + ATP -> H+ + ADP + Phosphate in the cytosol. ATP phosphohydrolase (protein-secreting) (EC 7.1.2.2), encoded by CP012938_1_1291 or CP012938_1_912 or CP012938_1_1283.
- H2O [cytosol] + ATP [cytosol] + Phosphate [extracellular space] -> H+ [cytosol] + ADP [cytosol] + 2 Phosphate [cytosol]. phosphate-transporting ATPase (EC 7.3.2.1), encoded by CP012938_1_1315 or CP012938_1_4453.

arsenate detoxification III (mycothiol)
- H2O + ATP -> H+ + ADP + Phosphate in the cytosol. ATP phosphohydrolase (protein-secreting) (EC 7.1.2.2), encoded by CP012938_1_1291 or CP012938_1_912 or CP012938_1_1283.

poly(ribitol phosphate) wall teichoic acid biosynthesis I (B. subtilis)
- H2O + ATP -> H+ + ADP + Phosphate in the cytosol. ATP phosphohydrolase (protein-secreting) (EC 7.1.2.2), encoded by CP012938_1_1291 or CP012938_1_912 or CP012938_1_1283.

poly(ribitol phosphate) wall teichoic acid biosynthesis II (S. aureus)
- H2O + ATP -> H+ + ADP + Phosphate in the cytosol. ATP phosphohydrolase (protein-secreting) (EC 7.1.2.2), encoded by CP012938_1_1291 or CP012938_1_912 or CP012938_1_1283.

poly(3-O-beta-D-glucopyranosyl-N-acetylgalactosamine 1-phosphate) wall teichoic acid biosynthesis
- H2O + ATP -> H+ + ADP + Phosphate in the cytosol. ATP phosphohydrolase (protein-secreting) (EC 7.1.2.2), encoded by CP012938_1_1291 or CP012938_1_912 or CP012938_1_1283.

arsenate detoxification II
- H2O + ATP -> H+ + ADP + Phosphate in the cytosol. ATP phosphohydrolase (protein-secreting) (EC 7.1.2.2), encoded by CP012938_1_1291 or CP012938_1_912 or CP012938_1_1283.

molybdenum cofactor biosynthesis
- H2O + ATP -> H+ + ADP + Phosphate in the cytosol. ATP phosphohydrolase (protein-secreting) (EC 7.1.2.2), encoded by CP012938_1_1291 or CP012938_1_912 or CP012938_1_1283.
- H2O [cytosol] + ATP [cytosol] + Molybdate [extracellular space] -> H+ [cytosol] + ADP [cytosol] + Phosphate [cytosol] + Molybdate [cytosol]. ATP phosphohydrolase (molybdate-importing) (EC 3.6.3.29, 3.A.1.8.-), no gene assigned.

roxarsone degradation I
- H2O + ATP -> H+ + ADP + Phosphate in the cytosol. ATP phosphohydrolase (protein-secreting) (EC 7.1.2.2), encoded by CP012938_1_1291 or CP012938_1_912 or CP012938_1_1283.

arsenate detoxification I
- H2O + ATP -> H+ + ADP + Phosphate in the cytosol. ATP phosphohydrolase (protein-secreting) (EC 7.1.2.2), encoded by CP012938_1_1291 or CP012938_1_912 or CP012938_1_1283.
- H2O [cytosol] + ATP [cytosol] + Phosphate [extracellular space] -> H+ [cytosol] + ADP [cytosol] + 2 Phosphate [cytosol]. phosphate-transporting ATPase (EC 7.3.2.1), encoded by CP012938_1_1315 or CP012938_1_4453.

PWY-8421
- H2O + ATP -> H+ + ADP + Phosphate in the cytosol. ATP phosphohydrolase (protein-secreting) (EC 7.1.2.2), encoded by CP012938_1_1291 or CP012938_1_912 or CP012938_1_1283.
- H2O [cytosol] + ATP [cytosol] + kdo2-lipid a [cytosol] -> H+ [cytosol] + ADP [cytosol] + Phosphate [cytosol] + kdo2-lipid a [extracellular space]. ATP phosphohydrolase (lipopolysaccharide-exporting) (EC 7.5.2.5), encoded by CP012938_1_3458.

PWY-8422
- H2O + ATP -> H+ + ADP + Phosphate in the cytosol. ATP phosphohydrolase (protein-secreting) (EC 7.1.2.2), encoded by CP012938_1_1291 or CP012938_1_912 or CP012938_1_1283.
- H2O [cytosol] + ATP [cytosol] + kdo2-lipid a [cytosol] -> H+ [cytosol] + ADP [cytosol] + Phosphate [cytosol] + kdo2-lipid a [extracellular space]. ATP phosphohydrolase (lipopolysaccharide-exporting) (EC 7.5.2.5), encoded by CP012938_1_3458.

PWY-8423
- H2O + ATP -> H+ + ADP + Phosphate in the cytosol. ATP phosphohydrolase (protein-secreting) (EC 7.1.2.2), encoded by CP012938_1_1291 or CP012938_1_912 or CP012938_1_1283.
- H2O [cytosol] + ATP [cytosol] + kdo2-lipid a [cytosol] -> H+ [cytosol] + ADP [cytosol] + Phosphate [cytosol] + kdo2-lipid a [extracellular space]. ATP phosphohydrolase (lipopolysaccharide-exporting) (EC 7.5.2.5), encoded by CP012938_1_3458.

PWY2B4Q-9
- H2O + ATP -> H+ + ADP + Phosphate in the cytosol. ATP phosphohydrolase (protein-secreting) (EC 7.1.2.2), encoded by CP012938_1_1291 or CP012938_1_912 or CP012938_1_1283.
- H2O [cytosol] + ATP [cytosol] + kdo2-lipid a [cytosol] -> H+ [cytosol] + ADP [cytosol] + Phosphate [cytosol] + kdo2-lipid a [extracellular space]. ATP phosphohydrolase (lipopolysaccharide-exporting) (EC 7.5.2.5), encoded by CP012938_1_3458.

poly(glycerol phosphate) wall teichoic acid biosynthesis
- H2O + ATP -> H+ + ADP + Phosphate in the cytosol. ATP phosphohydrolase (protein-secreting) (EC 7.1.2.2), encoded by CP012938_1_1291 or CP012938_1_912 or CP012938_1_1283.

glutathione-peroxide redox reactions
- NAD + 2 GSH <-> H+ + NADH + Oxidized glutathione in the cytosol. glutathione:NAD+ oxidoreductase (EC 1.8.1.7), encoded by CP012938_1_154 or CP012938_1_3211.
- 2 GSH + NADP <-> H+ + Oxidized glutathione + NADPH in the cytosol. glutathione:NADP+ oxidoreductase (EC 1.8.1.7), encoded by CP012938_1_154 or CP012938_1_3211.

L-glutamine degradation II
- H+ + NADPH + 2-Oxoglutarate + L-Glutamine -> NADP + 2 L-Glutamate in the cytosol. L-Glutamate:NADP+ oxidoreductase (transaminating) (EC 1.4.1.13), encoded by CP012938_1_1175 and (CP012938_1_1176 or CP012938_1_4466).
- H2O + NADP + L-Glutamate <-> H+ + NADPH + 2-Oxoglutarate + NH3 in the cytosol. L-Glutamate:NADP+ oxidoreductase (deaminating) (EC 1.4.1.3, 1.4.1.4), encoded by (CP012938_1_1175 and (CP012938_1_1176 or CP012938_1_4466)) or CP012938_1_1989 or CP012938_1_2010.

cyanate degradation
- H+ + H2CO3 <-> CO2 + H2O in the cytosol. carbonate hydro-lyase (carbon-dioxide-forming) (EC 4.2.1.1), encoded by CP012938_1_4239 and (CP012938_1_4240 or CP012938_1_4241 or CP012938_1_4245) and CP012938_1_4246.

H2CO3-ANHYDRASE
- H+ + H2CO3 <-> CO2 + H2O in the cytosol. carbonate hydro-lyase (carbon-dioxide-forming) (EC 4.2.1.1), encoded by CP012938_1_4239 and (CP012938_1_4240 or CP012938_1_4241 or CP012938_1_4245) and CP012938_1_4246.

CO2 fixation into oxaloacetate (anaplerotic)
- H+ + H2CO3 <-> CO2 + H2O in the cytosol. carbonate hydro-lyase (carbon-dioxide-forming) (EC 4.2.1.1), encoded by CP012938_1_4239 and (CP012938_1_4240 or CP012938_1_4241 or CP012938_1_4245) and CP012938_1_4246.

NAD biosynthesis III (from nicotinamide)
- ATP + Nicotinamide ribonucleotide <-> NAD + PPi in the cytosol. ATP:nicotinamide-nucleotide adenylyltransferase (EC 2.7.7.18), encoded by CP012938_1_1923.
- ATP + Nicotinate ribonucleotide <-> PPi + Deamido-NAD in the cytosol. ATP:nicotinamide-nucleotide adenylyltransferase (EC 2.7.7.18), encoded by CP012938_1_1923.

NAD salvage pathway IV (from nicotinamide riboside)
- ATP + Nicotinamide ribonucleotide <-> NAD + PPi in the cytosol. ATP:nicotinamide-nucleotide adenylyltransferase (EC 2.7.7.18), encoded by CP012938_1_1923.
- ATP + Nicotinate ribonucleotide <-> PPi + Deamido-NAD in the cytosol. ATP:nicotinamide-nucleotide adenylyltransferase (EC 2.7.7.18), encoded by CP012938_1_1923.

guadinomine B biosynthesis
- CO2 + H2O + 2 ATP + NH3 -> 3 H+ + 2 ADP + Phosphate + Carbamoylphosphate in the cytosol. Carbon-dioxide:ammonia ligase (ADP-forming,carbamate-phosphorylating) (EC 6.3.4.16), encoded by CP012938_1_1171 or CP012938_1_3909.

S-adenosyl-L-methionine biosynthesis
- H2O + ATP + L-Methionine -> H+ + Phosphate + PPi + S-Adenosyl-L-methionine in the cytosol. ATP:L-methionine S-adenosyltransferase (EC 2.5.1.6), encoded by CP012938_1_3239.
- H2O + ATP + Selenomethionine -> H+ + Phosphate + PPi + Se-Adenosylselenomethionine in the cytosol. ATP:L-selenomethione S-adenosyltransferase (EC 2.5.1.6), encoded by CP012938_1_3239.

L-carnitine degradation III
- NAD + L-Malate -> CO2 + Pyruvate + NADH in the cytosol. (S)-malate:NAD+ oxidoreductase (decarboxylating) (EC 1.1.1.38), encoded by CP012938_1_1986.
- H+ + Oxaloacetate -> CO2 + Pyruvate in the cytosol. oxaloacetate carboxy-lyase (pyruvate-forming) (EC 1.1.1.40), encoded by CP012938_1_1740 or CP012938_1_1751 or CP012938_1_1986.

L-malate degradation II
- NAD + L-Malate -> CO2 + Pyruvate + NADH in the cytosol. (S)-malate:NAD+ oxidoreductase (decarboxylating) (EC 1.1.1.38), encoded by CP012938_1_1986.
- H+ + Oxaloacetate -> CO2 + Pyruvate in the cytosol. oxaloacetate carboxy-lyase (pyruvate-forming) (EC 1.1.1.40), encoded by CP012938_1_1740 or CP012938_1_1751 or CP012938_1_1986.

2-hydroxypenta-2,4-dienoate degradation
- NAD + CoA + Acetaldehyde <-> H+ + NADH + Acetyl-CoA in the cytosol. acetaldehyde:NAD+ oxidoreductase (CoA-acetylating) (EC 1.2.1.10), no gene assigned.
- NAD + CoA + Butanal <-> H+ + NADH + Butyryl-CoA in the cytosol. butanal:NAD+ oxidoreductase (CoA-acylating) (EC 1.2.1.10), no gene assigned.

triethylamine degradation
- NAD + CoA + Acetaldehyde <-> H+ + NADH + Acetyl-CoA in the cytosol. acetaldehyde:NAD+ oxidoreductase (CoA-acetylating) (EC 1.2.1.10), no gene assigned.
- NAD + CoA + Butanal <-> H+ + NADH + Butyryl-CoA in the cytosol. butanal:NAD+ oxidoreductase (CoA-acylating) (EC 1.2.1.10), no gene assigned.

sulfoacetaldehyde degradation IV
- NAD + CoA + Acetaldehyde <-> H+ + NADH + Acetyl-CoA in the cytosol. acetaldehyde:NAD+ oxidoreductase (CoA-acetylating) (EC 1.2.1.10), no gene assigned.
- NAD + CoA + Butanal <-> H+ + NADH + Butyryl-CoA in the cytosol. butanal:NAD+ oxidoreductase (CoA-acylating) (EC 1.2.1.10), no gene assigned.

acetate and ATP formation from acetyl-CoA II
- ATP + CoA + Acetate <-> ADP + Phosphate + Acetyl-CoA in the cytosol. Acetate:CoA ligase (ADP-forming) (EC 6.2.1.13), encoded by CP012938_1_2956.
- ATP + CoA + Propionate <-> ADP + Phosphate + Propionyl-CoA in the cytosol. Propanoate:CoA ligase (ADP-forming) (EC 6.2.1.13), encoded by CP012938_1_2956.

sulfoacetaldehyde degradation I
- Phosphate + Acetyl-CoA <-> CoA + Acetylphosphate in the cytosol. acetyl-CoA:phosphate acetyltransferase (EC 2.3.1.8), encoded by CP012938_1_3726.
- Phosphate + Sulfoacetaldehyde -> Acetylphosphate + Sulfite in the cytosol. acetyl-phosphate:sulfite S-acetyltransferase (acyl-phosphate hydrolysing, 2-oxoethyl-forming) (EC 2.3.3.15), encoded by CP012938_1_2086.

sulfolactate degradation II
- Phosphate + Acetyl-CoA <-> CoA + Acetylphosphate in the cytosol. acetyl-CoA:phosphate acetyltransferase (EC 2.3.1.8), encoded by CP012938_1_3726.
- Phosphate + Sulfoacetaldehyde -> Acetylphosphate + Sulfite in the cytosol. acetyl-phosphate:sulfite S-acetyltransferase (acyl-phosphate hydrolysing, 2-oxoethyl-forming) (EC 2.3.3.15), encoded by CP012938_1_2086.

L-glutamate degradation I
- H2O + NAD + L-Glutamate <-> H+ + NADH + 2-Oxoglutarate + NH3 in the cytosol. L-Glutamate:NAD+ oxidoreductase (deaminating) (EC 1.4.1.3), encoded by CP012938_1_1989 or CP012938_1_2010.

L-glutamate biosynthesis II
- H2O + NAD + L-Glutamate <-> H+ + NADH + 2-Oxoglutarate + NH3 in the cytosol. L-Glutamate:NAD+ oxidoreductase (deaminating) (EC 1.4.1.3), encoded by CP012938_1_1989 or CP012938_1_2010.
- H2O + NADP + L-Glutamate <-> H+ + NADPH + 2-Oxoglutarate + NH3 in the cytosol. L-Glutamate:NADP+ oxidoreductase (deaminating) (EC 1.4.1.3, 1.4.1.4), encoded by (CP012938_1_1175 and (CP012938_1_1176 or CP012938_1_4466)) or CP012938_1_1989 or CP012938_1_2010.

L-glutamate degradation V (via hydroxyglutarate)
- H2O + NAD + L-Glutamate <-> H+ + NADH + 2-Oxoglutarate + NH3 in the cytosol. L-Glutamate:NAD+ oxidoreductase (deaminating) (EC 1.4.1.3), encoded by CP012938_1_1989 or CP012938_1_2010.
- 2 NADH + 2 Oxidizedferredoxin + Crotonyl-CoA -> 2 NAD + Butyryl-CoA + 2 Reducedferredoxin in the cytosol. Butyryl-CoA dehydrogenase (Etf complex) (EC 1.3.1.109), encoded by CP012938_1_1829.

4-aminobutanoate degradation V
- H2O + NAD + L-Glutamate <-> H+ + NADH + 2-Oxoglutarate + NH3 in the cytosol. L-Glutamate:NAD+ oxidoreductase (deaminating) (EC 1.4.1.3), encoded by CP012938_1_1989 or CP012938_1_2010.
- 2 NADH + 2 Oxidizedferredoxin + Crotonyl-CoA -> 2 NAD + Butyryl-CoA + 2 Reducedferredoxin in the cytosol. Butyryl-CoA dehydrogenase (Etf complex) (EC 1.3.1.109), encoded by CP012938_1_1829.

L-glutamate degradation X
- H2O + NAD + L-Glutamate <-> H+ + NADH + 2-Oxoglutarate + NH3 in the cytosol. L-Glutamate:NAD+ oxidoreductase (deaminating) (EC 1.4.1.3), encoded by CP012938_1_1989 or CP012938_1_2010.
- H2O + NADP + L-Glutamate <-> H+ + NADPH + 2-Oxoglutarate + NH3 in the cytosol. L-Glutamate:NADP+ oxidoreductase (deaminating) (EC 1.4.1.3, 1.4.1.4), encoded by (CP012938_1_1175 and (CP012938_1_1176 or CP012938_1_4466)) or CP012938_1_1989 or CP012938_1_2010.

ethene biosynthesis IV (engineered)
- H2O + NAD + L-Glutamate <-> H+ + NADH + 2-Oxoglutarate + NH3 in the cytosol. L-Glutamate:NAD+ oxidoreductase (deaminating) (EC 1.4.1.3), encoded by CP012938_1_1989 or CP012938_1_2010.

L-glutamate degradation XI (reductive Stickland reaction)
- H2O + NAD + L-Glutamate <-> H+ + NADH + 2-Oxoglutarate + NH3 in the cytosol. L-Glutamate:NAD+ oxidoreductase (deaminating) (EC 1.4.1.3), encoded by CP012938_1_1989 or CP012938_1_2010.
- 2 NADH + 2 Oxidizedferredoxin + Crotonyl-CoA -> 2 NAD + Butyryl-CoA + 2 Reducedferredoxin in the cytosol. Butyryl-CoA dehydrogenase (Etf complex) (EC 1.3.1.109), encoded by CP012938_1_1829.

L-glutamate biosynthesis III
- H2O + NADP + L-Glutamate <-> H+ + NADPH + 2-Oxoglutarate + NH3 in the cytosol. L-Glutamate:NADP+ oxidoreductase (deaminating) (EC 1.4.1.3, 1.4.1.4), encoded by (CP012938_1_1175 and (CP012938_1_1176 or CP012938_1_4466)) or CP012938_1_1989 or CP012938_1_2010.

L-alanine biosynthesis II
- 2-Oxoglutarate + L-Alanine <-> Pyruvate + L-Glutamate in the cytosol. L-Alanine:2-oxoglutarate aminotransferase (EC 2.6.1.2), no gene assigned.

PWY-8189
- 2-Oxoglutarate + L-Alanine <-> Pyruvate + L-Glutamate in the cytosol. L-Alanine:2-oxoglutarate aminotransferase (EC 2.6.1.2), no gene assigned.
- CO2 + H+ + Acetyl-CoA + 2 Reducedferredoxin <-> Pyruvate + CoA + 2 Oxidizedferredoxin in the cytosol. pyruvate ferredoxin oxidoreductase (EC 1.2.7.1), no gene assigned.

trans-4-hydroxy-L-proline degradation II
- H2O + NADP + 2,5-Dioxopentanoate <-> 2 H+ + NADPH + 2-Oxoglutarate in the cytosol. 2,5-dioxopentanoate:NADP+ 5-oxidoreductase (EC 1.2.1.3), no gene assigned.

L-arabinose degradation III
- H2O + NADP + 2,5-Dioxopentanoate <-> 2 H+ + NADPH + 2-Oxoglutarate in the cytosol. 2,5-dioxopentanoate:NADP+ 5-oxidoreductase (EC 1.2.1.3), no gene assigned.
- L-Arabinonate -> H2O + 2-Dehydro-3-deoxy-L-pentonate in the cytosol. L-Arabinonate hydro-lyase (EC 4.2.1.25), encoded by CP012938_1_2087.

D-galacturonate degradation II
- H2O + NADP + 2,5-Dioxopentanoate <-> 2 H+ + NADPH + 2-Oxoglutarate in the cytosol. 2,5-dioxopentanoate:NADP+ 5-oxidoreductase (EC 1.2.1.3), no gene assigned.

D-galactarate degradation II
- H2O + NADP + 2,5-Dioxopentanoate <-> 2 H+ + NADPH + 2-Oxoglutarate in the cytosol. 2,5-dioxopentanoate:NADP+ 5-oxidoreductase (EC 1.2.1.3), no gene assigned.
- D-Mucic acid -> H2O + 5-Dehydro-4-deoxy-D-glucarate in the cytosol. galactarate hydro-lyase (5-dehydro-4-deoxy-D-glucarate-forming) (EC 4.2.1.42), encoded by CP012938_1_1244.

D-glucarate degradation II
- H2O + NADP + 2,5-Dioxopentanoate <-> 2 H+ + NADPH + 2-Oxoglutarate in the cytosol. 2,5-dioxopentanoate:NADP+ 5-oxidoreductase (EC 1.2.1.3), no gene assigned.

D-glucuronate degradation II
- H2O + NADP + 2,5-Dioxopentanoate <-> 2 H+ + NADPH + 2-Oxoglutarate in the cytosol. 2,5-dioxopentanoate:NADP+ 5-oxidoreductase (EC 1.2.1.3), no gene assigned.

L-lyxonate degradation
- H2O + NADP + 2,5-Dioxopentanoate <-> 2 H+ + NADPH + 2-Oxoglutarate in the cytosol. 2,5-dioxopentanoate:NADP+ 5-oxidoreductase (EC 1.2.1.3), no gene assigned.

D-xylose degradation V
- H2O + NADP + 2,5-Dioxopentanoate <-> 2 H+ + NADPH + 2-Oxoglutarate in the cytosol. 2,5-dioxopentanoate:NADP+ 5-oxidoreductase (EC 1.2.1.3), no gene assigned.

coenzyme B biosynthesis
- H+ + CoA + Homocitrate <-> H2O + 2-Oxoglutarate + Acetyl-CoA in the cytosol. acetyl-CoA:2-oxoglutarate C-acetyltransferase (thioester-hydrolysing, carboxymethyl forming) (EC 2.3.3.14), encoded by CP012938_1_1886.

FeMo cofactor biosynthesis
- H+ + CoA + Homocitrate <-> H2O + 2-Oxoglutarate + Acetyl-CoA in the cytosol. acetyl-CoA:2-oxoglutarate C-acetyltransferase (thioester-hydrolysing, carboxymethyl forming) (EC 2.3.3.14), encoded by CP012938_1_1886.

oxalate degradation IV
- 2 H+ + O2 + Oxalate -> 2 CO2 + H2O2 in the cytosol. oxalate:oxygen oxidoreductase (EC 1.2.3.4), encoded by CP012938_1_4723 or CP012938_1_919.

UDP-alpha-D-glucuronate biosynthesis (from UDP-glucose)
- H2O + 2 NAD + UDP-glucose <-> 3 H+ + 2 NADH + UDPglucuronate in the cytosol. UDP-glucose:NAD+ 6-oxidoreductase (EC 1.1.1.22), encoded by CP012938_1_231 or CP012938_1_787.

teichuronic acid biosynthesis (B. subtilis 168)
- H2O + 2 NAD + UDP-glucose <-> 3 H+ + 2 NADH + UDPglucuronate in the cytosol. UDP-glucose:NAD+ 6-oxidoreductase (EC 1.1.1.22), encoded by CP012938_1_231 or CP012938_1_787.
- UDP-N-acetylglucosamine <-> UDP-N-acetyl-D-galactosamine in the cytosol. UDP-N-acetyl-D-glucosamine 4-epimerase (EC 5.1.3.7), encoded by CP012938_1_1070.

glycine degradation (Stickland reaction)
- ATP + Acetate <-> ADP + Acetylphosphate in the cytosol. ATP:acetate phosphotransferase (EC 2.7.2.1), encoded by CP012938_1_3727 or CP012938_1_920.
- ATP + Propionate <-> ADP + Propionyl phosphate in the cytosol. ATP:propanoate phosphotransferase (EC 2.7.2.15, 2.7.2.1), encoded by CP012938_1_3727 or CP012938_1_920.

glycine biosynthesis III
- Glyoxalate + L-Alanine -> Pyruvate + Glycine in the cytosol. L-Alanine:glyoxylate aminotransferase (EC 2.6.1.44), encoded by CP012938_1_1459 or CP012938_1_2325 or CP012938_1_2358 or CP012938_1_3808.

L-alanine degradation IV
- H2O + NAD + L-Alanine -> Pyruvate + H+ + NADH + NH3 in the cytosol. L-Alanine:NAD+ oxidoreductase (deaminating) (EC 1.4.1.1), encoded by CP012938_1_1615.

adipate biosynthesis
- ATP + CoA + Succinate <-> ADP + Phosphate + Succinyl-CoA in the cytosol. Succinate:CoA ligase (ADP-forming) (EC 6.2.1.5), encoded by CP012938_1_818 and CP012938_1_819.
- H+ + ATP + CoA + Itaconate <-> ADP + Phosphate + Itaconyl-CoA in the cytosol. Itaconate:CoA ligase (ADP-forming) (EC 6.2.1.5), encoded by CP012938_1_818 and CP012938_1_819.

adipate degradation
- ATP + CoA + Succinate <-> ADP + Phosphate + Succinyl-CoA in the cytosol. Succinate:CoA ligase (ADP-forming) (EC 6.2.1.5), encoded by CP012938_1_818 and CP012938_1_819.
- H+ + ATP + CoA + Itaconate <-> ADP + Phosphate + Itaconyl-CoA in the cytosol. Itaconate:CoA ligase (ADP-forming) (EC 6.2.1.5), encoded by CP012938_1_818 and CP012938_1_819.

UDP-N-acetyl-D-galactosamine biosynthesis I
- UDP-N-acetylglucosamine <-> UDP-N-acetyl-D-galactosamine in the cytosol. UDP-N-acetyl-D-glucosamine 4-epimerase (EC 5.1.3.7), encoded by CP012938_1_1070.

6-hydroxymethyl-dihydropterin diphosphate biosynthesis III (Chlamydia)
- 3 H2O + GTP -> 3 H+ + PPi + Formate + 2,5-Diamino-6-(5'-phosphoribosylamino)-4-pyrimidineone in the cytosol. GTP 7,8-8,9-dihydrolase (diphosphate-forming) (EC 3.5.4.25), encoded by CP012938_1_2359.
- Dihydroneopterin -> Glycolaldehyde + 6-hydroxymethyl dihydropterin in the cytosol. 2-amino-4-hydroxy-6-(D-erythro-1,2,3-trihydroxypropyl)-7,8-dihydropteridine glycolaldehyde-lyase (EC 4.1.2.25), no gene assigned.

ectoine biosynthesis
- ATP + L-Aspartate <-> ADP + 4-Phospho-L-aspartate in the cytosol. ATP:L-aspartate 4-phosphotransferase (EC 2.7.2.4), encoded by CP012938_1_1384 or CP012938_1_2342.
- Phosphate + NADP + L-Aspartate4-semialdehyde <-> H+ + NADPH + 4-Phospho-L-aspartate in the cytosol. L-Aspartate-4-semialdehyde:NADP+ oxidoreductase (phosphorylating) (EC 1.2.1.11), encoded by CP012938_1_3699.

spermidine biosynthesis II
- ATP + L-Aspartate <-> ADP + 4-Phospho-L-aspartate in the cytosol. ATP:L-aspartate 4-phosphotransferase (EC 2.7.2.4), encoded by CP012938_1_1384 or CP012938_1_2342.
- Phosphate + NADP + L-Aspartate4-semialdehyde <-> H+ + NADPH + 4-Phospho-L-aspartate in the cytosol. L-Aspartate-4-semialdehyde:NADP+ oxidoreductase (phosphorylating) (EC 1.2.1.11), encoded by CP012938_1_3699.

PWY-6559-2
- ATP + L-Aspartate <-> ADP + 4-Phospho-L-aspartate in the cytosol. ATP:L-aspartate 4-phosphotransferase (EC 2.7.2.4), encoded by CP012938_1_1384 or CP012938_1_2342.
- Phosphate + NADP + L-Aspartate4-semialdehyde <-> H+ + NADPH + 4-Phospho-L-aspartate in the cytosol. L-Aspartate-4-semialdehyde:NADP+ oxidoreductase (phosphorylating) (EC 1.2.1.11), encoded by CP012938_1_3699.

norspermidine biosynthesis
- ATP + L-Aspartate <-> ADP + 4-Phospho-L-aspartate in the cytosol. ATP:L-aspartate 4-phosphotransferase (EC 2.7.2.4), encoded by CP012938_1_1384 or CP012938_1_2342.
- Phosphate + NADP + L-Aspartate4-semialdehyde <-> H+ + NADPH + 4-Phospho-L-aspartate in the cytosol. L-Aspartate-4-semialdehyde:NADP+ oxidoreductase (phosphorylating) (EC 1.2.1.11), encoded by CP012938_1_3699.

grixazone biosynthesis
- ATP + L-Aspartate <-> ADP + 4-Phospho-L-aspartate in the cytosol. ATP:L-aspartate 4-phosphotransferase (EC 2.7.2.4), encoded by CP012938_1_1384 or CP012938_1_2342.
- Phosphate + NADP + L-Aspartate4-semialdehyde <-> H+ + NADPH + 4-Phospho-L-aspartate in the cytosol. L-Aspartate-4-semialdehyde:NADP+ oxidoreductase (phosphorylating) (EC 1.2.1.11), encoded by CP012938_1_3699.

L-methionine biosynthesis IV
- ATP + L-Aspartate <-> ADP + 4-Phospho-L-aspartate in the cytosol. ATP:L-aspartate 4-phosphotransferase (EC 2.7.2.4), encoded by CP012938_1_1384 or CP012938_1_2342.
- Phosphate + NADP + L-Aspartate4-semialdehyde <-> H+ + NADPH + 4-Phospho-L-aspartate in the cytosol. L-Aspartate-4-semialdehyde:NADP+ oxidoreductase (phosphorylating) (EC 1.2.1.11), encoded by CP012938_1_3699.

platensimycin biosynthesis
- ATP + L-Aspartate <-> ADP + 4-Phospho-L-aspartate in the cytosol. ATP:L-aspartate 4-phosphotransferase (EC 2.7.2.4), encoded by CP012938_1_1384 or CP012938_1_2342.
- Phosphate + NADP + L-Aspartate4-semialdehyde <-> H+ + NADPH + 4-Phospho-L-aspartate in the cytosol. L-Aspartate-4-semialdehyde:NADP+ oxidoreductase (phosphorylating) (EC 1.2.1.11), encoded by CP012938_1_3699.

cremeomycin biosynthesis
- ATP + L-Aspartate <-> ADP + 4-Phospho-L-aspartate in the cytosol. ATP:L-aspartate 4-phosphotransferase (EC 2.7.2.4), encoded by CP012938_1_1384 or CP012938_1_2342.
- Phosphate + NADP + L-Aspartate4-semialdehyde <-> H+ + NADPH + 4-Phospho-L-aspartate in the cytosol. L-Aspartate-4-semialdehyde:NADP+ oxidoreductase (phosphorylating) (EC 1.2.1.11), encoded by CP012938_1_3699.

L-asparagine biosynthesis I
- ATP + NH3 + L-Aspartate -> 2 H+ + AMP + PPi + L-Asparagine in the cytosol. L-Aspartate:ammonia ligase (AMP-forming) (EC 6.3.5.4), encoded by CP012938_1_1177 or CP012938_1_2158.
- H2O + ATP + L-Glutamine + L-Aspartate -> 2 H+ + AMP + L-Glutamate + PPi + L-Asparagine in the cytosol. L-aspartate:L-glutamine amido-ligase (AMP-forming) (EC 6.3.5.4), encoded by CP012938_1_1177.

L-asparagine biosynthesis II
- ATP + NH3 + L-Aspartate -> 2 H+ + AMP + PPi + L-Asparagine in the cytosol. L-Aspartate:ammonia ligase (AMP-forming) (EC 6.3.5.4), encoded by CP012938_1_1177 or CP012938_1_2158.

PWY-8402
- H2O + L-Asparagine -> NH3 + L-Aspartate in the cytosol. L-Asparagine amidohydrolase (EC 3.5.1.38, 3.5.1.1), encoded by CP012938_1_1389.

beta-alanine biosynthesis III
- H+ + L-Aspartate -> CO2 + beta-Alanine in the cytosol. L-aspartate 1-carboxy-lyase (beta-alanine-forming) (EC 4.1.1.15), encoded by CP012938_1_2660 or CP012938_1_4465.

PWY-8419
- L-Aspartate -> NH3 + Fumarate in the cytosol. L-Aspartate ammonia-lyase (EC 4.3.1.1), encoded by CP012938_1_1389 or CP012938_1_2768.

dissimilatory sulfate reduction I (to hydrogen sufide))
- ATP + Sulfate <-> PPi + APS in the cytosol. ATP:sulfate adenylyltransferase (EC 2.7.7.4), encoded by CP012938_1_262 and CP012938_1_263.
- ATP + Selenate -> H+ + PPi + Adenylylselenate in the cytosol. ATP:selenate adenylyltransferase (EC 2.7.7.4), encoded by CP012938_1_262 and CP012938_1_263.

sulfite oxidation III
- ATP + Sulfate <-> PPi + APS in the cytosol. ATP:sulfate adenylyltransferase (EC 2.7.7.4), encoded by CP012938_1_262 and CP012938_1_263.
- ATP + Selenate -> H+ + PPi + Adenylylselenate in the cytosol. ATP:selenate adenylyltransferase (EC 2.7.7.4), encoded by CP012938_1_262 and CP012938_1_263.

assimilatory sulfate reduction III
- ATP + Sulfate <-> PPi + APS in the cytosol. ATP:sulfate adenylyltransferase (EC 2.7.7.4), encoded by CP012938_1_262 and CP012938_1_263.
- ATP + Selenate -> H+ + PPi + Adenylylselenate in the cytosol. ATP:selenate adenylyltransferase (EC 2.7.7.4), encoded by CP012938_1_262 and CP012938_1_263.

selenate reduction
- ATP + Sulfate <-> PPi + APS in the cytosol. ATP:sulfate adenylyltransferase (EC 2.7.7.4), encoded by CP012938_1_262 and CP012938_1_263.
- ATP + Selenate -> H+ + PPi + Adenylylselenate in the cytosol. ATP:selenate adenylyltransferase (EC 2.7.7.4), encoded by CP012938_1_262 and CP012938_1_263.

assimilatory sulfate reduction II
- ATP + Sulfate <-> PPi + APS in the cytosol. ATP:sulfate adenylyltransferase (EC 2.7.7.4), encoded by CP012938_1_262 and CP012938_1_263.
- ATP + Selenate -> H+ + PPi + Adenylylselenate in the cytosol. ATP:selenate adenylyltransferase (EC 2.7.7.4), encoded by CP012938_1_262 and CP012938_1_263.

putrescine biosynthesis I
- H+ + L-Arginine -> CO2 + Agmatine in the cytosol. L-arginine carboxy-lyase (agmatine-forming) (EC 4.1.1.19), encoded by CP012938_1_3470.

spermidine biosynthesis III
- H+ + L-Arginine -> CO2 + Agmatine in the cytosol. L-arginine carboxy-lyase (agmatine-forming) (EC 4.1.1.19), encoded by CP012938_1_3470.

arginine dependent acid resistance
- H+ + L-Arginine -> CO2 + Agmatine in the cytosol. L-arginine carboxy-lyase (agmatine-forming) (EC 4.1.1.19), encoded by CP012938_1_3470.

L-arginine degradation III (arginine decarboxylase/agmatinase pathway)
- H+ + L-Arginine -> CO2 + Agmatine in the cytosol. L-arginine carboxy-lyase (agmatine-forming) (EC 4.1.1.19), encoded by CP012938_1_3470.

D-cycloserine biosynthesis
- Acetyl-CoA + L-Serine -> CoA + O-Acetyl-L-serine in the cytosol. acetyl-CoA:L-serine O-acetyltransferase (EC 2.3.1.30), encoded by CP012938_1_3285.

L-tryptophan degradation II (via pyruvate)
- H2O + L-Tryptophan -> Pyruvate + NH3 + indol in the cytosol. L-tryptophan indole-lyase (deaminating; pyruvate-forming) (EC 4.1.99.1), encoded by CP012938_1_1546.
- H2O + 2-iminiopropanoate -> Pyruvate + NH3 in the cytosol. 2-iminopropanoate deaminase (EC 3.5.99.10), no gene assigned.

L-homophenylalanine biosynthesis
- 2-Oxoglutarate + L-Phenylalanine <-> L-Glutamate + Phenylpyruvate in the cytosol. L-Phenylalanine:2-oxoglutarate aminotransferase (EC 2.6.1.1, 2.6.1.57, 2.6.1.27), encoded by CP012938_1_2358 or CP012938_1_3763 or CP012938_1_896.

pyruvate fermentation to lactate
- NAD + L-Lactate <-> Pyruvate + H+ + NADH in the cytosol. (S)-Lactate:NAD+ oxidoreductase (EC 1.1.1.27), encoded by CP012938_1_4598.
- NAD + 3-Mercaptolactate <-> H+ + NADH + Mercaptopyruvate in the cytosol. 3-Mercaptolactate:NAD+ oxidoreductase (EC 1.1.1.27), encoded by CP012938_1_4598.

vancomycin resistance I
- NAD + D-Lactate <-> Pyruvate + H+ + NADH in the cytosol. (R)-Lactate:NAD+ oxidoreductase (EC 1.1.1.28), encoded by CP012938_1_1632.

PWY-8274
- NAD + D-Lactate <-> Pyruvate + H+ + NADH in the cytosol. (R)-Lactate:NAD+ oxidoreductase (EC 1.1.1.28), encoded by CP012938_1_1632.

D-xylose degradation IV
- NAD + Glycolate -> H+ + Glyoxalate + NADH in the cytosol. Glycolate:NAD+ oxidoreductase (EC 1.1.1.29), encoded by CP012938_1_3346 or CP012938_1_453.
- NAD + Glycerate <-> H+ + NADH + Hydroxypyruvate in the cytosol. D-Glycerate:NAD+ 2-oxidoreductase (EC 1.1.1.81), encoded by CP012938_1_453.

jadomycin biosynthesis
- ATP + H2CO3 + Acetyl-CoA -> H+ + ADP + Phosphate + Malonyl-CoA in the cytosol. Acetyl-CoA:carbon-dioxide ligase (ADP-forming) (EC 6.4.1.2), encoded by (CP012938_1_1466 or CP012938_1_1467 or CP012938_1_1737 or CP012938_1_1902 or CP012938_1_1904) and CP012938_1_1752.

glycine biosynthesis IV
- L-Threonine -> Acetaldehyde + Glycine in the cytosol. L-threonine acetaldehyde-lyase (glycine-forming) (EC 4.1.2.48, 4.1.2.5), encoded by CP012938_1_1849.
- L-Allothreonine <-> Acetaldehyde + Glycine in the cytosol. L-Allothreonine acetaldehyde-lyase (EC 4.1.2.48, 4.1.2.5), encoded by CP012938_1_1849.

CMP-legionaminate biosynthesis I
- L-Glutamine + D-fructose-6-phosphate <-> L-Glutamate + D-Glucosamine phosphate in the cytosol. L-glutamine:D-fructose-6-phosphate isomerase (deaminating) (EC 2.6.1.16), encoded by CP012938_1_1174.
- L-Glutamine + 6-O-phosphonato-beta-D-fructofuranose <-> L-Glutamate + D-Glucosamine phosphate in the cytosol. L-glutamine:D-fructose-6-phosphate isomerase (deaminating) (EC 2.6.1.16), encoded by CP012938_1_1174.

D-mannose degradation I
- D-mannose-6-phosphate <-> D-fructose-6-phosphate in the cytosol. D-mannose-6-phosphate aldose-ketose-isomerase (EC 5.3.1.8), no gene assigned.
- D-mannose-6-phosphate <-> 6-O-phosphonato-beta-D-fructofuranose in the cytosol. D-mannose-6-phosphate aldose-ketose-isomerase (EC 5.3.1.8), no gene assigned.

urea degradation I
- ATP + H2CO3 + Urea -> H+ + ADP + Phosphate + Allophanate in the cytosol. Urea:carbon-dioxide ligase (ADP-forming) (EC 6.3.4.6), encoded by CP012938_1_1466.
- CO2 + H2O + ATP + Urea -> 2 H+ + ADP + Phosphate + Allophanate in the cytosol. Urea carboxylase (EC 6.3.4.6), encoded by CP012938_1_1466.

alginate biosynthesis II (bacterial)
- H2O + 2 NAD + GDP-mannose <-> 3 H+ + 2 NADH + GDP-D-mannuronate in the cytosol. GDP-D-mannose:NAD+ 6-oxidoreductase (EC 1.1.1.132), encoded by CP012938_1_231 or CP012938_1_787.

GDP-D-rhamnose biosynthesis
- GDP-mannose -> H2O + GDP-4-dehydro-D-rhamnose in the cytosol. GDP-mannose 4,6-hydro-lyase (GDP-4-dehydro-6-deoxy-D-mannose-forming) (EC 4.2.1.47), encoded by CP012938_1_351.

GDP-6-deoxy-D-talose biosynthesis
- GDP-mannose -> H2O + GDP-4-dehydro-D-rhamnose in the cytosol. GDP-mannose 4,6-hydro-lyase (GDP-4-dehydro-6-deoxy-D-mannose-forming) (EC 4.2.1.47), encoded by CP012938_1_351.